One subsystem of AGORA2 Bacillus velezensis UCMB5036, a genome-scale metabolic model of Bacillus velezensis UCMB5036, version 2.01: 178 reactions and 113 genes.

- ATP + H2O => ADP + H+ + phosphate in the cytosol. Demand for ATP, Cytosolic, no gene assigned. MetaNetX MNXR892.
- => DNA replication in the cytosol. DNA replication, encoded by unknown gene and Bacillus_velezensis_UCMB5036__.RAST.CDS.6 and Bacillus_velezensis_UCMB5036__.RAST.CDS.1604 and Bacillus_velezensis_UCMB5036__.RAST.CDS.2173 and Bacillus_velezensis_UCMB5036__.RAST.CDS.1585 and Bacillus_velezensis_UCMB5036__.RAST.CDS.1562 and Bacillus_velezensis_UCMB5036__.RAST.CDS.1823 and Bacillus_velezensis_UCMB5036__.RAST.CDS.1822 and Bacillus_velezensis_UCMB5036__.RAST.CDS.2131 and Bacillus_velezensis_UCMB5036__.RAST.CDS.22 and (Bacillus_velezensis_UCMB5036__.RAST.CDS.3437 or Bacillus_velezensis_UCMB5036__.RAST.CDS.3901) and Bacillus_velezensis_UCMB5036__.RAST.CDS.651 and Bacillus_velezensis_UCMB5036__.RAST.CDS.650 and Bacillus_velezensis_UCMB5036__.RAST.CDS.2396 and Bacillus_velezensis_UCMB5036__.RAST.CDS.2174 and Bacillus_velezensis_UCMB5036__.RAST.CDS.2431 and unknown gene and Bacillus_velezensis_UCMB5036__.RAST.CDS.34 and Bacillus_velezensis_UCMB5036__.RAST.CDS.1 and Bacillus_velezensis_UCMB5036__.RAST.CDS.2 and Bacillus_velezensis_UCMB5036__.RAST.CDS.2678 and Bacillus_velezensis_UCMB5036__.RAST.CDS.2708 and Bacillus_velezensis_UCMB5036__.RAST.CDS.7.
- => Protein biosynthesis in the cytosol. Protein biosynthesis, encoded by Bacillus_velezensis_UCMB5036__.RAST.CDS.2804 and Bacillus_velezensis_UCMB5036__.RAST.CDS.2523 and Bacillus_velezensis_UCMB5036__.RAST.CDS.2741 and Bacillus_velezensis_UCMB5036__.RAST.CDS.657 and Bacillus_velezensis_UCMB5036__.RAST.CDS.96 and Bacillus_velezensis_UCMB5036__.RAST.CDS.124 and Bacillus_velezensis_UCMB5036__.RAST.CDS.2668 and Bacillus_velezensis_UCMB5036__.RAST.CDS.2086 and Bacillus_velezensis_UCMB5036__.RAST.CDS.146 and Bacillus_velezensis_UCMB5036__.RAST.CDS.108 and Bacillus_velezensis_UCMB5036__.RAST.CDS.3857 and Bacillus_velezensis_UCMB5036__.RAST.CDS.2667 and Bacillus_velezensis_UCMB5036__.RAST.CDS.132 and Bacillus_velezensis_UCMB5036__.RAST.CDS.2574 and Bacillus_velezensis_UCMB5036__.RAST.CDS.2401 and (Bacillus_velezensis_UCMB5036__.RAST.CDS.2847 or Bacillus_velezensis_UCMB5036__.RAST.CDS.3513) and Bacillus_velezensis_UCMB5036__.RAST.CDS.86 and Bacillus_velezensis_UCMB5036__.RAST.CDS.41 and Bacillus_velezensis_UCMB5036__.RAST.CDS.1088 and Bacillus_velezensis_UCMB5036__.RAST.CDS.2416 and Bacillus_velezensis_UCMB5036__.RAST.CDS.134 and Bacillus_velezensis_UCMB5036__.RAST.CDS.154 and Bacillus_velezensis_UCMB5036__.RAST.CDS.121 and Bacillus_velezensis_UCMB5036__.RAST.CDS.139 and Bacillus_velezensis_UCMB5036__.RAST.CDS.1591 and Bacillus_velezensis_UCMB5036__.RAST.CDS.129 and Bacillus_velezensis_UCMB5036__.RAST.CDS.2589 and Bacillus_velezensis_UCMB5036__.RAST.CDS.125 and Bacillus_velezensis_UCMB5036__.RAST.CDS.153 and Bacillus_velezensis_UCMB5036__.RAST.CDS.98 and Bacillus_velezensis_UCMB5036__.RAST.CDS.3900 and Bacillus_velezensis_UCMB5036__.RAST.CDS.115 and Bacillus_velezensis_UCMB5036__.RAST.CDS.3902 and Bacillus_velezensis_UCMB5036__.RAST.CDS.71 and Bacillus_velezensis_UCMB5036__.RAST.CDS.126 and Bacillus_velezensis_UCMB5036__.RAST.CDS.2576 and unknown gene and Bacillus_velezensis_UCMB5036__.RAST.CDS.2540 and Bacillus_velezensis_UCMB5036__.RAST.CDS.114 and Bacillus_velezensis_UCMB5036__.RAST.CDS.138 and Bacillus_velezensis_UCMB5036__.RAST.CDS.658 and Bacillus_velezensis_UCMB5036__.RAST.CDS.120 and Bacillus_velezensis_UCMB5036__.RAST.CDS.1532 and Bacillus_velezensis_UCMB5036__.RAST.CDS.127 and Bacillus_velezensis_UCMB5036__.RAST.CDS.136 and Bacillus_velezensis_UCMB5036__.RAST.CDS.2645 and Bacillus_velezensis_UCMB5036__.RAST.CDS.122 and Bacillus_velezensis_UCMB5036__.RAST.CDS.3539 and Bacillus_velezensis_UCMB5036__.RAST.CDS.109 and Bacillus_velezensis_UCMB5036__.RAST.CDS.145 and Bacillus_velezensis_UCMB5036__.RAST.CDS.137 and Bacillus_velezensis_UCMB5036__.RAST.CDS.2539 and Bacillus_velezensis_UCMB5036__.RAST.CDS.123 and Bacillus_velezensis_UCMB5036__.RAST.CDS.1498 and Bacillus_velezensis_UCMB5036__.RAST.CDS.2430 and (Bacillus_velezensis_UCMB5036__.RAST.CDS.1886 or Bacillus_velezensis_UCMB5036__.RAST.CDS.2675) and Bacillus_velezensis_UCMB5036__.RAST.CDS.144 and (Bacillus_velezensis_UCMB5036__.RAST.CDS.133 or Bacillus_velezensis_UCMB5036__.RAST.CDS.849) and (Bacillus_velezensis_UCMB5036__.RAST.CDS.2254 or Bacillus_velezensis_UCMB5036__.RAST.CDS.2367 or Bacillus_velezensis_UCMB5036__.RAST.CDS.103) and Bacillus_velezensis_UCMB5036__.RAST.CDS.1573 and Bacillus_velezensis_UCMB5036__.RAST.CDS.148 and Bacillus_velezensis_UCMB5036__.RAST.CDS.131 and Bacillus_velezensis_UCMB5036__.RAST.CDS.119 and Bacillus_velezensis_UCMB5036__.RAST.CDS.1642 and Bacillus_velezensis_UCMB5036__.RAST.CDS.1596 and Bacillus_velezensis_UCMB5036__.RAST.CDS.2646 and Bacillus_velezensis_UCMB5036__.RAST.CDS.656 and Bacillus_velezensis_UCMB5036__.RAST.CDS.2400 and Bacillus_velezensis_UCMB5036__.RAST.CDS.1661 and Bacillus_velezensis_UCMB5036__.RAST.CDS.2757 and unknown gene and Bacillus_velezensis_UCMB5036__.RAST.CDS.135 and Bacillus_velezensis_UCMB5036__.RAST.CDS.130 and Bacillus_velezensis_UCMB5036__.RAST.CDS.13 and Bacillus_velezensis_UCMB5036__.RAST.CDS.107 and Bacillus_velezensis_UCMB5036__.RAST.CDS.1564 and Bacillus_velezensis_UCMB5036__.RAST.CDS.128.
- => RNA transcription in the cytosol. RNA transcription, encoded by Bacillus_velezensis_UCMB5036__.RAST.CDS.2095 and Bacillus_velezensis_UCMB5036__.RAST.CDS.147 and Bacillus_velezensis_UCMB5036__.RAST.CDS.3917 and unknown gene and Bacillus_velezensis_UCMB5036__.RAST.CDS.1653 and Bacillus_velezensis_UCMB5036__.RAST.CDS.111 and Bacillus_velezensis_UCMB5036__.RAST.CDS.2395 and Bacillus_velezensis_UCMB5036__.RAST.CDS.112 and Bacillus_velezensis_UCMB5036__.RAST.CDS.1595 and unknown gene and Bacillus_velezensis_UCMB5036__.RAST.CDS.3841 and Bacillus_velezensis_UCMB5036__.RAST.CDS.3842 and Bacillus_velezensis_UCMB5036__.RAST.CDS.1584.
Boundary reactions, cytosol, leaves the system: 2-(Hydroxymethyl)phenol; 4-Hydroxy-benzyl alcohol; 5-deoxyribose; 5-Methylthio-D-ribose; Hydroquinone; Biotin.
Boundary reactions, cytosol, both ways: 4,5-dihydroxy-2,3-pentanedione; Produced biomass; Peptidoglycan polymer (n-1 subunits).
Boundary reactions, extracellular space, both ways: meso-2,6-Diaminoheptanedioate; (3,4-dihydroxyphenyl)acetate; 3-Hydroxyphenylacetate; 4-Aminobutanoate; L-cysteate(1-); Tyr-194 of apo-glycogenin protein (primer for glycogen synthesis); Acetate; Acetaldehyde; N-acetyl-D-glucosamine; (R)-Acetoin; Adenosylcobalamin; 2-Oxoglutarate; D-alanine; L-alanine; L-alanyl-L-aspartate; L-alanyl-L-glutamine; L-alanyl-L-glutamate; L-alanylglycine; L-alanyl-L-histidine; L-alanyl-L-leucine; L-alanyl-L-threonine; Allantoin; L-arabinose; Arabinotriose; Arbutin; L-arginine; Arsenobetaine; L-asparagine; arsenite; arsenate; L-aspartate; (R)-3-hydroxybutyrate; Biotin; butanesulfonate; benzoate; Benzamide; calcium(2+); Cob(I)alamin; Cob(II)alamin; Cadmium; cellobiose; L-cysteinylglycine; Choline; Choline sulfate; Citrate; Chloride; Carbon dioxide; Co2+; L-Carnitine; chromate; cytosine; crotonobetaine; Cu2+; Dextrin; 2-deoxy-D-ribose; ethanesulfonate; Ethanol; Fe2+; Fe3+; Ferrichrome; Formate; D-Fructose; Fumarate; D-Galactose; D-Galactonate; galactitol; D-Galacturonate; D-Glucosamine; gamma-butyrobetaine; glycolaldehyde; D-glucose; D-glucuronate; L-glutamine; L-glutamate; Glycine; Glycyl-L-asparagine; Glycyl-L-aspartate; glycine betaine; Glycerol; Glycerol 3-phosphate; Gly-Cys; Glycyl-L-glutamine; Glycyl-L-glutamate; glycogen, structure 2 (glycogenin-1,6-{7[1,4-Glc], 4[1,4-Glc]}); glycogen, structure 4 (glycogenin-1,6-{2[1,4-Glc], [1,4-Glc]}); glycogen, structure 5 (glycogenin-2[1,4-Glc]); Glycylleucine; Glycyl-L-methionine; Glycylphenylalanine; Glycylproline; Glycyl-L-tyrosine; proton; Water; Hydrogen sulfide; hexanesulfonate; Hg2+; L-histidine; Hypoxanthine; L-isoleucine; myo-inositol; Isethionic acid; potassium; L-lactate; Lactose; L-leucine; L-lysine; L-malate; Maltose; Maltohexaose; maltotriose; D-Mannose; mannotriose (beta-1,4); Melibiose; methanol; D-Methionine; L-methionine; L-methionyl-L-alanine; L-methionine-R-sulfoxide; L-Methionine Sulfoxide; magnesium; Mn2+; D-Mannitol; Molybdate; 3-(n-Morpholino)Propanesulfonic Acid; methanesulfonate; Sodium; Ammonium; Nitrite; Nitrate; O2; octadecanoate (n-C18:0); Ornithine; oxalate(2-); Lead; Protoheme; hydrogenphosphate; Diphosphate; Phenylpropanoate; L-proline; Raffinose; D-ribose; Riboflavin; Salicin; D-glucitol; L-Sorbitol (iMM904); D-serine; L-serine; sulfate; starch, structure 1 (1,6-{7[1,4-Glc], 4[1,4-Glc]}); starch, structure 2 (1,6-{2[1,4-Glc], [1,4-Glc]}).
Boundary reactions, extracellular space, both ways: Stachyose; Succinate; Sucrose; sulfoacetate; Taurine; Thiamin; trimethylamine; Trehalose; L-tryptophan; thiosulfate(2-); uracil; L-valine; Xanthine; aldehydo-D-xylose; Zinc.

Genes: Bacillus_velezensis_UCMB5036__.RAST.CDS.6, Bacillus_velezensis_UCMB5036__.RAST.CDS.1604, Bacillus_velezensis_UCMB5036__.RAST.CDS.2173, Bacillus_velezensis_UCMB5036__.RAST.CDS.1585, Bacillus_velezensis_UCMB5036__.RAST.CDS.1562, Bacillus_velezensis_UCMB5036__.RAST.CDS.1823, Bacillus_velezensis_UCMB5036__.RAST.CDS.1822, Bacillus_velezensis_UCMB5036__.RAST.CDS.2131, Bacillus_velezensis_UCMB5036__.RAST.CDS.22, Bacillus_velezensis_UCMB5036__.RAST.CDS.3437, Bacillus_velezensis_UCMB5036__.RAST.CDS.3901, Bacillus_velezensis_UCMB5036__.RAST.CDS.651, Bacillus_velezensis_UCMB5036__.RAST.CDS.650, Bacillus_velezensis_UCMB5036__.RAST.CDS.2396, Bacillus_velezensis_UCMB5036__.RAST.CDS.2174, Bacillus_velezensis_UCMB5036__.RAST.CDS.2431, Bacillus_velezensis_UCMB5036__.RAST.CDS.34, Bacillus_velezensis_UCMB5036__.RAST.CDS.1, Bacillus_velezensis_UCMB5036__.RAST.CDS.2, Bacillus_velezensis_UCMB5036__.RAST.CDS.2678, Bacillus_velezensis_UCMB5036__.RAST.CDS.2708, Bacillus_velezensis_UCMB5036__.RAST.CDS.7, Bacillus_velezensis_UCMB5036__.RAST.CDS.2804, Bacillus_velezensis_UCMB5036__.RAST.CDS.2523, Bacillus_velezensis_UCMB5036__.RAST.CDS.2741, Bacillus_velezensis_UCMB5036__.RAST.CDS.657, Bacillus_velezensis_UCMB5036__.RAST.CDS.96, Bacillus_velezensis_UCMB5036__.RAST.CDS.124, Bacillus_velezensis_UCMB5036__.RAST.CDS.2668, Bacillus_velezensis_UCMB5036__.RAST.CDS.2086, Bacillus_velezensis_UCMB5036__.RAST.CDS.146, Bacillus_velezensis_UCMB5036__.RAST.CDS.108, Bacillus_velezensis_UCMB5036__.RAST.CDS.3857, Bacillus_velezensis_UCMB5036__.RAST.CDS.2667, Bacillus_velezensis_UCMB5036__.RAST.CDS.132, Bacillus_velezensis_UCMB5036__.RAST.CDS.2574, Bacillus_velezensis_UCMB5036__.RAST.CDS.2401, Bacillus_velezensis_UCMB5036__.RAST.CDS.2847, Bacillus_velezensis_UCMB5036__.RAST.CDS.3513, Bacillus_velezensis_UCMB5036__.RAST.CDS.86, Bacillus_velezensis_UCMB5036__.RAST.CDS.41, Bacillus_velezensis_UCMB5036__.RAST.CDS.1088, Bacillus_velezensis_UCMB5036__.RAST.CDS.2416, Bacillus_velezensis_UCMB5036__.RAST.CDS.134, Bacillus_velezensis_UCMB5036__.RAST.CDS.154, Bacillus_velezensis_UCMB5036__.RAST.CDS.121, Bacillus_velezensis_UCMB5036__.RAST.CDS.139, Bacillus_velezensis_UCMB5036__.RAST.CDS.1591, Bacillus_velezensis_UCMB5036__.RAST.CDS.129, Bacillus_velezensis_UCMB5036__.RAST.CDS.2589, Bacillus_velezensis_UCMB5036__.RAST.CDS.125, Bacillus_velezensis_UCMB5036__.RAST.CDS.153, Bacillus_velezensis_UCMB5036__.RAST.CDS.98, Bacillus_velezensis_UCMB5036__.RAST.CDS.3900, Bacillus_velezensis_UCMB5036__.RAST.CDS.115, Bacillus_velezensis_UCMB5036__.RAST.CDS.3902, Bacillus_velezensis_UCMB5036__.RAST.CDS.71, Bacillus_velezensis_UCMB5036__.RAST.CDS.126, Bacillus_velezensis_UCMB5036__.RAST.CDS.2576, Bacillus_velezensis_UCMB5036__.RAST.CDS.2540, Bacillus_velezensis_UCMB5036__.RAST.CDS.114, Bacillus_velezensis_UCMB5036__.RAST.CDS.138, Bacillus_velezensis_UCMB5036__.RAST.CDS.658, Bacillus_velezensis_UCMB5036__.RAST.CDS.120, Bacillus_velezensis_UCMB5036__.RAST.CDS.1532, Bacillus_velezensis_UCMB5036__.RAST.CDS.127, Bacillus_velezensis_UCMB5036__.RAST.CDS.136, Bacillus_velezensis_UCMB5036__.RAST.CDS.2645, Bacillus_velezensis_UCMB5036__.RAST.CDS.122, Bacillus_velezensis_UCMB5036__.RAST.CDS.3539, Bacillus_velezensis_UCMB5036__.RAST.CDS.109, Bacillus_velezensis_UCMB5036__.RAST.CDS.145, Bacillus_velezensis_UCMB5036__.RAST.CDS.137, Bacillus_velezensis_UCMB5036__.RAST.CDS.2539, Bacillus_velezensis_UCMB5036__.RAST.CDS.123, Bacillus_velezensis_UCMB5036__.RAST.CDS.1498, Bacillus_velezensis_UCMB5036__.RAST.CDS.2430, Bacillus_velezensis_UCMB5036__.RAST.CDS.1886, Bacillus_velezensis_UCMB5036__.RAST.CDS.2675, Bacillus_velezensis_UCMB5036__.RAST.CDS.144, Bacillus_velezensis_UCMB5036__.RAST.CDS.133, Bacillus_velezensis_UCMB5036__.RAST.CDS.849, Bacillus_velezensis_UCMB5036__.RAST.CDS.2254, Bacillus_velezensis_UCMB5036__.RAST.CDS.2367, Bacillus_velezensis_UCMB5036__.RAST.CDS.103, Bacillus_velezensis_UCMB5036__.RAST.CDS.1573, Bacillus_velezensis_UCMB5036__.RAST.CDS.148, Bacillus_velezensis_UCMB5036__.RAST.CDS.131, Bacillus_velezensis_UCMB5036__.RAST.CDS.119, Bacillus_velezensis_UCMB5036__.RAST.CDS.1642, Bacillus_velezensis_UCMB5036__.RAST.CDS.1596, Bacillus_velezensis_UCMB5036__.RAST.CDS.2646, Bacillus_velezensis_UCMB5036__.RAST.CDS.656, Bacillus_velezensis_UCMB5036__.RAST.CDS.2400, Bacillus_velezensis_UCMB5036__.RAST.CDS.1661, Bacillus_velezensis_UCMB5036__.RAST.CDS.2757, Bacillus_velezensis_UCMB5036__.RAST.CDS.135, Bacillus_velezensis_UCMB5036__.RAST.CDS.130, Bacillus_velezensis_UCMB5036__.RAST.CDS.13, Bacillus_velezensis_UCMB5036__.RAST.CDS.107, Bacillus_velezensis_UCMB5036__.RAST.CDS.1564, Bacillus_velezensis_UCMB5036__.RAST.CDS.128, Bacillus_velezensis_UCMB5036__.RAST.CDS.2095, Bacillus_velezensis_UCMB5036__.RAST.CDS.147, Bacillus_velezensis_UCMB5036__.RAST.CDS.3917, Bacillus_velezensis_UCMB5036__.RAST.CDS.1653, Bacillus_velezensis_UCMB5036__.RAST.CDS.111, Bacillus_velezensis_UCMB5036__.RAST.CDS.2395, Bacillus_velezensis_UCMB5036__.RAST.CDS.112, Bacillus_velezensis_UCMB5036__.RAST.CDS.1595, Bacillus_velezensis_UCMB5036__.RAST.CDS.3841, Bacillus_velezensis_UCMB5036__.RAST.CDS.3842, Bacillus_velezensis_UCMB5036__.RAST.CDS.1584

Subsystem: Exchange/demand reaction